A KEGG organism pathway
Organism: Pseudomonas sp. MRSN12121 (Prokaryotes > Bacteria > other Gammaproteobacteria > Pseudomonas)
Genes are placed on KEGG's reference pathway by orthology. The organism may not use every step.

## Reaction sequence 1
1. UDP-glucose => UDP-glucuronate. UDP-glucose + H2O + 2 NAD+ <=> UDP-glucuronate + 2 NADH + 2 H+ (R00286, EC 1.1.1.22). Catalysed by UDPglucose 6-dehydrogenase: TO66_15045.
2. UDP-glucuronate <=> UDP-D-galacturonate (R01385, EC 5.1.3.6). Catalysed by UDP-glucuronate 4-epimerase: TO66_14900.

## Further reactions
* L-Galactose => L-Galactono-1,4-lactone. L-Galactose + NAD+ <=> L-Galactono-1,4-lactone + NADH + H+ (R07675, EC 1.1.1.122). Catalysed by D-threo-aldose 1-dehydrogenase: TO66_18440.
* D-Glucuronolactone <=> D-Glucarate. D-Glucuronolactone + NAD+ + 2 H2O <=> D-Glucarate + NADH + H+ (R02957, EC 1.2.1.3). Catalysed by aldehyde dehydrogenase (NAD+): TO66_13025, TO66_13295, TO66_15675.
* D-Glucarate <=> 5-Dehydro-4-deoxy-D-glucarate. D-Glucarate <=> 5-Dehydro-4-deoxy-D-glucarate + H2O (R02752, EC 4.2.1.40). Catalysed by glucarate dehydratase: gudD (TO66_20815).
* 5-Dehydro-4-deoxy-D-glucarate <=> 2,5-Dioxopentanoate. 5-Dehydro-4-deoxy-D-glucarate <=> 2,5-Dioxopentanoate + H2O + CO2 (R02279, EC 4.2.1.41). Catalysed by 5-dehydro-4-deoxyglucarate dehydratase: TO66_04555.
* 2,5-Dioxopentanoate <=> 2-Oxoglutarate. 2,5-Dioxopentanoate + NADP+ + H2O <=> 2-Oxoglutarate + NADPH + H+ (R00264, EC 1.2.1.26, 1.2.1.3). Catalysed by aldehyde dehydrogenase (NAD+): TO66_13025, TO66_13295, TO66_15675; 2,5-dioxopentanoate dehydrogenase: TO66_07030, TO66_07570.
* D-Glucarate <=> 2-Dehydro-3-deoxy-D-glucarate. D-Glucarate <=> 2-Dehydro-3-deoxy-D-glucarate + H2O (R08056, EC 4.2.1.40). Catalysed by glucarate dehydratase: gudD.
* L-Lyxonate => 2-Dehydro-3-deoxy-L-arabinonate. L-Lyxonate <=> 2-Dehydro-3-deoxy-L-arabinonate + H2O (R12761, EC 4.2.1.176). Catalysed by L-lyxonate dehydratase: TO66_07560.
* D-Galactarate <=> 5-Dehydro-4-deoxy-D-glucarate. D-Galactarate <=> 5-Dehydro-4-deoxy-D-glucarate + H2O (R05608, EC 4.2.1.42). Catalysed by galactarate dehydratase: garD (TO66_04570).

The pathway described above: Ascorbate and aldarate metabolism - Pseudomonas sp. MRSN12121
KEGG pathway psem00053
Class: Metabolism > Carbohydrate metabolism

## Modules complete in this genome
* UDP-GlcA/GalA biosynthesis, UDP-Glc => UDP-GlcA => UDP-GalA (M00999)
